AGORA2 Yersinia enterocolitica subsp palearctica 105 5Rr: Peptide metabolism
Organism: Yersinia enterocolitica subsp palearctica 105 5Rr
18 reactions and 8 genes.

1. Hydrolysis of L-alanyl-L-aspartate (ALAASP1c), EC 3.4.11.23
   L-alanyl-L-aspartate + H2O <=> L-alanine + L-aspartate  (cytosol)
   Genes: (YE105_RS16985 or YE105_RS21410 or YE105_RS05125) or YE105_RS02735 or YE105_RS12315 or YE105_RS13495 or YE105_RS05590 or YE105_RS15955
   MetaNetX MNXR63966

2. Hydrolysis of L-alanyl-L-glutamine (ALAGLN1c), EC 3.4.11.23
   L-alanyl-L-glutamine + H2O <=> L-alanine + L-glutamine  (cytosol)
   Genes: (YE105_RS05125 or YE105_RS16985 or YE105_RS21410) or YE105_RS02735 or YE105_RS12315 or YE105_RS13495 or YE105_RS05590 or YE105_RS15955
   MetaNetX MNXR63967

3. Hydrolysis of L-alanyl-L-glutamate (ALAGLU1c), EC 3.4.11.23
   L-alanyl-L-glutamate + H2O <=> L-alanine + L-glutamate  (cytosol)
   Genes: (YE105_RS05125 or YE105_RS21410 or YE105_RS16985) or YE105_RS02735 or YE105_RS12315 or YE105_RS13495 or YE105_RS05590 or YE105_RS15955
   MetaNetX MNXR46338

4. Hydrolysis of L-alanylglycine (ALAGLY1c), EC 3.4.11.23
   L-alanylglycine + H2O <=> L-alanine + Glycine  (cytosol)
   Genes: (YE105_RS05125 or YE105_RS21410 or YE105_RS16985) or YE105_RS02735 or YE105_RS12315 or YE105_RS13495 or YE105_RS05590 or YE105_RS15955
   MetaNetX MNXR63968

5. Hydrolysis of L-alanyl-L-histidine (ALAHIS1c), EC 3.4.11.23
   L-alanyl-L-histidine + H2O <=> L-alanine + L-histidine  (cytosol)
   Genes: (YE105_RS21410 or YE105_RS16985 or YE105_RS05125) or YE105_RS02735 or YE105_RS12315 or YE105_RS13495 or YE105_RS05590 or YE105_RS15955
   MetaNetX MNXR63969

6. Hydrolysis of L-alanyl-L-leucine (ALALEU1c), EC 3.4.11.23
   L-alanyl-L-leucine + H2O <=> L-alanine + L-leucine  (cytosol)
   Genes: (YE105_RS05125 or YE105_RS16985 or YE105_RS21410) or YE105_RS02735 or YE105_RS12315 or YE105_RS13495 or YE105_RS05590 or YE105_RS15955
   MetaNetX MNXR14387

7. Hydrolysis of L-alanyl-L-threonine (ALATHR1c), EC 3.4.11.23
   L-alanyl-L-threonine + H2O <=> L-alanine + L-threonine  (cytosol)
   Genes: (YE105_RS16985 or YE105_RS21410 or YE105_RS05125) or YE105_RS02735 or YE105_RS12315 or YE105_RS13495 or YE105_RS05590 or YE105_RS15955
   MetaNetX MNXR80879

8. Hydrolysis of L-methionyl-L-alanine (METALA1c), EC 3.4.11.23
   H2O + L-methionyl-L-alanine <=> L-alanine + L-methionine  (cytosol)
   Genes: (YE105_RS05125 or YE105_RS21410 or YE105_RS16985) or YE105_RS02735 or YE105_RS12315 or YE105_RS13495 or YE105_RS05590 or YE105_RS15955
   MetaNetX MNXR80876

9. Hydrolysis of Glycyl-L-methionine (GLYMET1c), EC 3.4.11.23
   Glycyl-L-methionine + H2O <=> Glycine + L-methionine  (cytosol)
   Genes: (YE105_RS05125 or YE105_RS21410 or YE105_RS16985) or YE105_RS02735 or YE105_RS12315 or YE105_RS13495 or YE105_RS05590 or YE105_RS15955
   MetaNetX MNXR63965

10. Hydrolysis of Glycyl-L-asparagine (GLYASN1c), EC 3.4.11.23
   Glycyl-L-asparagine + H2O <=> L-asparagine + Glycine  (cytosol)
   Genes: (YE105_RS21410 or YE105_RS16985 or YE105_RS05125) or YE105_RS02735 or YE105_RS12315 or YE105_RS13495 or YE105_RS05590 or YE105_RS15955
   MetaNetX MNXR63971

11. Hydrolysis of Glycyl-L-aspartate (GLYASP1c), EC 3.4.11.23
   Glycyl-L-aspartate + H2O <=> L-aspartate + Glycine  (cytosol)
   Genes: (YE105_RS05125 or YE105_RS16985 or YE105_RS21410) or YE105_RS02735 or YE105_RS12315 or YE105_RS13495 or YE105_RS05590 or YE105_RS15955
   MetaNetX MNXR63975

12. Hydrolysis of Glycyl-L-glutamine (GLYGLN1c), EC 3.4.11.23
   Glycyl-L-glutamine + H2O <=> L-glutamine + Glycine  (cytosol)
   Genes: (YE105_RS05125 or YE105_RS21410 or YE105_RS16985) or YE105_RS02735 or YE105_RS12315 or YE105_RS13495 or YE105_RS05590 or YE105_RS15955
   MetaNetX MNXR63972

13. Hydrolysis of Glycyl-L-glutamate (GLYGLU1c), EC 3.4.11.23
   Glycyl-L-glutamate + H2O <=> L-glutamate + Glycine  (cytosol)
   Genes: (YE105_RS16985 or YE105_RS21410 or YE105_RS05125) or YE105_RS02735 or YE105_RS12315 or YE105_RS13495 or YE105_RS05590 or YE105_RS15955
   MetaNetX MNXR63973

14. Hydrolysis of Glycylleucine (GLYLEUHYDROc), EC 3.4.11.2
   Glycylleucine + H2O <=> Glycine + L-leucine  (cytosol)
   Genes: (YE105_RS16985 or YE105_RS21410 or YE105_RS05125) or YE105_RS02735 or YE105_RS12315 or YE105_RS13495 or YE105_RS05590 or YE105_RS15955
   MetaNetX MNXR100349

15. Hydrolysis of Glycylphenylalanine (GLYPHEHYc), EC 3.4.11.2
   Glycylphenylalanine + H2O <=> Glycine + L-phenylalanine  (cytosol)
   Genes: (YE105_RS21410 or YE105_RS16985 or YE105_RS05125) or YE105_RS02735 or YE105_RS12315 or YE105_RS13495 or YE105_RS05590 or YE105_RS15955
   MetaNetX MNXR100357

16. Hydrolysis of Prolylglycine (GLYPROPRO1c), EC 3.4.13.18
   Glycylproline + H2O <=> Glycine + L-proline  (cytosol)
   Genes: (YE105_RS05125 or YE105_RS16985 or YE105_RS21410) or YE105_RS02735 or YE105_RS12315 or YE105_RS13495 or YE105_RS05590 or YE105_RS15955
   MetaNetX MNXR100360

17. Hydrolysis of Glycyl-L-tyrosine (GLYTYR1c), EC 3.4.11.23
   Glycyl-L-tyrosine + H2O <=> Glycine + L-tyrosine  (cytosol)
   Genes: (YE105_RS21410 or YE105_RS16985 or YE105_RS05125) or YE105_RS02735 or YE105_RS12315 or YE105_RS13495 or YE105_RS05590 or YE105_RS15955
   MetaNetX MNXR29607

18. Gly-Cys aminopeptidase (AMPTASEGC)
   Gly-Cys + H2O => L-cysteine + Glycine  (cytosol)
   Genes: (YE105_RS05125 or YE105_RS21410 or YE105_RS16985) or YE105_RS02735 or YE105_RS12315 or YE105_RS13495 or YE105_RS05590 or YE105_RS15955
   MetaNetX MNXR29604